Path2Models BMID000000140400: Glycerolipid metabolism
Organism: Eubacterium limosum (strain KIST612)
14 reactions and 34 genes.
The model assigns no subsystems; reactions are grouped by the KEGG pathway of their KEGG reaction, so a group may be only a fragment of its pathway. Arrows are two-way because the pipeline did not curate directions.

reaction | equation | compartment | EC | gene rule | PMID
ATP:(R)-glycerate 3-phosphotransferase | H(+) + 3-phospho-D-glycerate + ADP <=> D-glycerate + ATP | intracellular | 2.7.1.31 | ELI_2621 or MetaCyc_GH0C_2617_MONOMER | -
UDPglucose:1,2-diacylglycerol 3-D-glucosyltransferase | H(+) + UDP + 3-D-Glucosyl-1,2-diacylglycerol <=> UDP-D-glucose(2-) + 1,2-diacyl-sn-glycerol | intracellular | 2.4.1.157 | ELI_2061 or ELI_3707 | -
ATP:1,2-diacylglycerol 3-phosphotransferase | H(+) + a 1,2-diacylglycerol-3-phosphate + ADP <=> ATP + 1,2-diacyl-sn-glycerol | intracellular | 2.7.1.107 | ELI_2844 or MetaCyc_GH0C_2840_MONOMER | -
1,2-diacyl-sn-glycerol 3-phosphate phosphohydrolase | 1,2-diacyl-sn-glycerol + phosphate <=> a 1,2-diacylglycerol-3-phosphate + H2O | intracellular | 3.1.3.4, 3.1.3.81 | ELI_2844 | -
acyl-CoA:1-acyl-sn-glycerol-3-phosphate 2-O-acyltransferase | a 1,2-diacylglycerol-3-phosphate + CoA <=> 1-acyl-sn-glycerol 3-phosphate + acyl-CoA | intracellular | 2.3.1.51 | ELI_2507 or ELI_4097 or MetaCyc_GH0C_2503_MONOMER or MetaCyc_GH0C_4158_MONOMER | -
acyl-CoA:sn-glycerol-3-phosphate 1-O-acyltransferase | CoA + 1-acyl-sn-glycerol 3-phosphate <=> acyl-CoA + sn-glycerol 3-phosphate(2-) | intracellular | 2.3.1.15 | ELI_2055 or ELI_2890 or MetaCyc_GH0C_2051_MONOMER | -
ATP:glycerol 3-phosphotransferase | H(+) + sn-glycerol 3-phosphate(2-) + ADP <=> ATP + alditol | intracellular | 2.7.1.30 | ELI_2868 or ELI_3086 or MetaCyc_GH0C_819_MONOMER or MetaCyc_GH0C_1592_MONOMER or MetaCyc_GH0C_3082_MONOMER | -
glycerol:NAD+ 2-oxidoreductase | H(+) + NADH(2-) + glycerone <=> NAD(+) + alditol | intracellular | 1.1.1.1, 1.1.1.14, 1.1.1.287, 1.1.1.6, 1.1.99.22 | ELI_1587 or ELI_3470 or MetaCyc_GH0C_1585_MONOMER or MetaCyc_GH0C_3534_MONOMER | -
glycerol:NADP+ 2-oxidoreductase (glycerone-forming) | H(+) + glycerone + NADPH <=> NADP(+) + alditol | intracellular | 1.1.1.-, 1.1.1.156 | ELI_1587 or ELI_3470 | -
sn-glycerol-3-phosphate phosphohydrolase | H2O + sn-glycerol 3-phosphate(2-) <=> alditol + phosphate | intracellular | 3.1.3.21 | ELI_2868 or ELI_3086 | -
glycerol hydro-lyase (3-hydroxypropanal-forming) | alditol <=> 3-hydroxypropanal + H2O | intracellular | 4.2.1.30 | MetaCyc_GH0C_4142_MONOMER or MetaCyc_GH0C_4144_MONOMER | -
propane-1,3-diol:NAD+ 1-oxidoreductase | H(+) + NADH(2-) + 3-hydroxypropanal <=> propane-1,3-diol + NAD(+) | intracellular | 1.1.1.202 | MetaCyc_GH0C_1741_MONOMER | -
UDPgalactose:1,2-diacylglycerol 3-beta-D-galactosyltransferase | H(+) + UDP + 1,2-diacyl-3-beta-D-galactosyl-sn-glycerol <=> 1,2-diacyl-sn-glycerol + UDP-alpha-D-galactose | intracellular | 2.4.1.46 | MetaCyc_GH0C_2057_MONOMER | -
ATP:glycerone phosphotransferase | H(+) + ADP + glycerone phosphate <=> ATP + glycerone | intracellular | 2.7.1.29 | ELI_1078 or ELI_1080 or ELI_3083 or ELI_3084 or ELI_4293 or ELI_4294 or MetaCyc_GH0C_3078_MONOMER or MetaCyc_GH0C_3080_MONOMER | -

Genes: ELI_2621, MetaCyc_GH0C_2617_MONOMER, ELI_2061, ELI_3707, ELI_2507, ELI_4097, MetaCyc_GH0C_2503_MONOMER, MetaCyc_GH0C_4158_MONOMER, ELI_2055, ELI_2890, MetaCyc_GH0C_2051_MONOMER, ELI_1078, ELI_1080, ELI_3083, ELI_3084, ELI_4293, ELI_4294, MetaCyc_GH0C_3078_MONOMER, MetaCyc_GH0C_3080_MONOMER, ELI_2868, ELI_3086, MetaCyc_GH0C_819_MONOMER, MetaCyc_GH0C_1592_MONOMER, MetaCyc_GH0C_3082_MONOMER, ELI_1587, ELI_3470, MetaCyc_GH0C_1585_MONOMER, MetaCyc_GH0C_3534_MONOMER, ELI_2844, MetaCyc_GH0C_2840_MONOMER, MetaCyc_GH0C_4142_MONOMER, MetaCyc_GH0C_4144_MONOMER, MetaCyc_GH0C_1741_MONOMER, MetaCyc_GH0C_2057_MONOMER